Path2Models BMID000000140570: Butanoate metabolism
Organism: Sphingobium japonicum (strain NBRC 101211 / UT26S)
28 reactions and 69 genes.
The model assigns no subsystems; reactions are grouped by the KEGG pathway of their KEGG reaction, so a group may be only a fragment of its pathway. Arrows are two-way because the pipeline did not curate directions.

reaction | equation | compartment | EC | gene rule | PMID
MNXR54960_i: Butanoyl-CoA:oxygen 2-oxidoreductase | H(+) + crotonoyl-CoA(4-) + FADH2 <-> H(+) + butanoyl-CoA + FAD | intracellular | 1.3.3.6, 1.3.8.1, 1.3.8.7, 1.3.99.-, 1.3.99.2, 1.3.99.3 | SJA_C1_01450 or SJA_C1_02610 or SJA_C1_03890 or SJA_C1_13970 or SJA_C1_18600 or SJA_C1_26950 or SJA_C2_02830 | -
MNXR410_i: Butanoyl-CoA:(acceptor) 2,3-oxidoreductase | H(+) + NADH(2-) + crotonoyl-CoA(4-) <-> butanoyl-CoA + NAD(+) | intracellular | 1.3.1.44, 1.3.8.1, 1.3.99.2 | SJA_C1_01450 or SJA_C1_02610 or SJA_C1_03890 or SJA_C1_13970 or SJA_C1_18600 or SJA_C1_26950 or SJA_C2_02830 | -
MNXR5687_i: butanal:NAD+ oxidoreductase (CoA-acylating) | H(+) + NADH(2-) + butanoyl-CoA <-> butanal + CoA + NAD(+) | intracellular | 1.2.1.10, 1.2.1.57 | SJA_C1_11900 | -
MNXR5472_i: R03545 | H(+) + butanal + NADPH <-> butan-1-ol + NADP(+) | intracellular | 1.1.1.- | - | -
MNXR15352_i: R03544 | H(+) + NADH(2-) + butanal <-> butan-1-ol + NAD(+) | intracellular | 1.1.1.- | - | -
MNXR2899_i: (S)-3-Hydroxybutanoyl-CoA:NAD+ oxidoreductase | H(+) + NADH(2-) + acetoacetyl-CoA(4-) <-> (S)-3-hydroxybutanoyl-CoA(4-) + NAD(+) | intracellular | 1.1.1.157, 1.1.1.211, 1.1.1.35 | SJA_C1_01440 or SJA_C1_02110 or SJA_C1_03820 or SJA_C1_20800 or SJA_C2_01730 or SJA_C2_03840 or SJA_C2_03960 or SJA_C1_34150 | -
MNXR1863_i: (S)-3-Hydroxybutanoyl-CoA hydro-lyase | H2O + crotonoyl-CoA(4-) <-> (S)-3-hydroxybutanoyl-CoA(4-) | intracellular | 4.2.1.-, 4.2.1.116, 4.2.1.17, 4.2.1.55 | SJA_C1_20710 or SJA_C1_20730 or SJA_C1_20800 or SJA_C2_03960 or MetaCyc_GHEL_3682_MONOMER or MetaCyc_GHEL_4011_MONOMER or MetaCyc_GHEL_218_MONOMER or MetaCyc_GHEL_2105_MONOMER | -
MNXR6494_i: (S)-3-Hydroxybutanoyl-CoA 3-epimerase | (R)-3-hydroxybutanoyl-CoA(4-) <-> (S)-3-hydroxybutanoyl-CoA(4-) | intracellular | 5.1.2.3 | SJA_C1_20800 or SJA_C2_03960 | -
MNXR5688_i: (S)-3-Hydroxybutanoyl-CoA:NADP+ oxidoreductase | H(+) + acetoacetyl-CoA(4-) + NADPH <-> (S)-3-hydroxybutanoyl-CoA(4-) + NADP(+) | intracellular | 1.1.1.157, 1.1.1.35 | SJA_C1_34150 or SJA_C1_01440 or SJA_C1_02110 or SJA_C1_03820 or SJA_C1_20800 or SJA_C2_01730 or SJA_C2_03840 or SJA_C2_03960 | -
MNXR4910_i: Succinate-semialdehyde:NADP+ oxidoreductase | 2 H(+) + succinate(2-) + NADPH <-> 4-oxobutanoate + H2O + NADP(+) | intracellular | 1.2.1.16, 1.2.1.79 | SJA_C2_00930 or SJA_C2_05060 or MetaCyc_GHEL_3679_MONOMER or MetaCyc_GHEL_4102_MONOMER | -
MNXR11014_i: (R)-3-Hydroxybutanoyl-CoA:NADP+ oxidoreductase | H(+) + acetoacetyl-CoA(4-) + NADPH <-> (R)-3-hydroxybutanoyl-CoA(4-) + NADP(+) | intracellular | 1.1.1.36 | SJA_C1_10300 | -
MNXR36007_i: R04254 | CoA + poly(3-hydroxybutyrate) <-> (R)-3-hydroxybutanoyl-CoA(4-) | intracellular | 2.3.1.- | SJA_C1_16970 or SJA_C1_32560 | -
MNXR154_i: (3R)-3-Hydroxybutanoyl-CoA hydro-lyase | H2O + crotonoyl-CoA(4-) <-> (R)-3-hydroxybutanoyl-CoA(4-) | intracellular | 1.1.1.36, 4.2.1.55 | - | -
MNXR6304_i: butanal:NADP+ oxidoreductase (CoA-acylating) | H(+) + butanoyl-CoA + NADPH <-> butanal + CoA + NADP(+) | intracellular | 1.2.1.10, 1.2.1.57 | - | -
MNXR9231_i: butanoyl-CoA:NADP+ 2,3-oxidoreductase | H(+) + crotonoyl-CoA(4-) + NADPH <-> butanoyl-CoA + NADP(+) | intracellular | 1.3.1.86 | MetaCyc_GHEL_151_MONOMER | -
MNXR980_i: Butanoyl-CoA:acetate CoA-transferase | acetyl-CoA(4-) + butyrate <-> butanoyl-CoA + acetate | intracellular | 2.8.3.8 | MetaCyc_GHEL_3370_MONOMER | -
MNXR5821_i: butanoyl-CoA:phosphate butanoyltransferase | CoA + butanoyl phosphate(2-) <-> butanoyl-CoA + phosphate | intracellular | 2.3.1.19 | - | -
MNXR4909_i: Succinate-semialdehyde:NAD+ oxidoreductase | 2 H(+) + NADH(2-) + succinate(2-) <-> 4-oxobutanoate + H2O + NAD(+) | intracellular | 1.2.1.16, 1.2.1.24 | SJA_C2_00930 or SJA_C2_05060 | -
MNXR943_i: (R)-3-Hydroxybutanoate:NAD+ oxidoreductase | (R)-3-hydroxybutanoate + NAD(+) <-> H(+) + NADH(2-) + acetoacetate | intracellular | 1.1.1.30 | SJA_C1_05660 or SJA_C1_24630 or MetaCyc_GHEL_577_MONOMER or MetaCyc_GHEL_2510_MONOMER | -
MNXR3946_i: succinyl-CoA:acetoacetate CoA-transferase | acetoacetate + succinyl-CoA(5-) <-> acetoacetyl-CoA(4-) + succinate(2-) | intracellular | 2.8.3.5 | SJA_C1_23810 or SJA_C1_23820 or SJA_C1_33150 or SJA_C1_33160 or SJA_C2_05210 or SJA_C2_05220 | -
MNXR341_i: Acetyl-CoA:acetyl-CoA C-acetyltransferase | CoA + acetoacetyl-CoA(4-) <-> 2 acetyl-CoA(4-) | intracellular | 2.3.1.16, 2.3.1.9 | SJA_C1_01400 or SJA_C1_03950 or SJA_C1_13700 or SJA_C1_13810 or SJA_C1_14090 or SJA_C1_16980 or SJA_C1_20790 or SJA_C2_03370 or SJA_C2_03860 or SJA_C2_03970 or SJA_C2_05190 or SJA_C2_05830 | -
MNXR4175_i: Acetyl-CoA:formate C-acetyltransferase | CoA + pyruvate <-> acetyl-CoA(4-) + formate | intracellular | 1.97.1.4, 2.3.1.54 | SJA_C1_14490 or SJA_C1_14500 or SJA_C1_18660 or SJA_C1_18670 or SJA_C1_20620 or SJA_C1_20640 or SJA_C1_24290 | -
MNXR56605_i: pyruvate:ferredoxin 2-oxidoreductase (CoA-acetylating) | H(+) + CO(2) + reduced ferredoxin + acetyl-CoA(4-) <-> CoA + oxidized ferredoxin + pyruvate | intracellular | 1.2.7.-, 1.2.7.1 | SJA_C1_14490 or SJA_C1_14500 or SJA_C1_18660 or SJA_C1_18670 or SJA_C1_20620 or SJA_C1_20640 or SJA_C1_24290 | -
MNXR392_i: pyruvate:pyruvate acetaldehydetransferase (decarboxylating) | H(+) + 2 pyruvate <-> CO(2) + 2-acetyllactate | intracellular | 2.2.1.6, 4.1.3.18 | SJA_C1_14620 or SJA_C1_14640 or MetaCyc_GHEL_1484_MONOMER or MetaCyc_GHEL_1486_MONOMER | -
MNXR2984_i: (S)-3-hydroxy-3-methylglutaryl-CoA acetoacetate-lyase (acetyl-CoA-forming) | acetoacetate + acetyl-CoA(4-) <-> (3S)-3-hydroxy-3-methylglutaryl-CoA(5-) | intracellular | 4.1.3.4 | - | -
MNXR35686_i: Succinate:ubiquinone oxidoreductase | succinate(2-) + Ubiquinone <-> Ubiquinol + fumarate(2-) | intracellular | 1.3.5.1 | SJA_C1_10710 or SJA_C1_10720 or SJA_C1_10730 or SJA_C1_24370 | -
MNXR30569_i: 4-aminobutanoate:2-oxoglutarate aminotransferase | 4-oxobutanoate + L-glutamate <-> 4-aminobutanoate + 2-oxoglutarate | intracellular | 2.6.1.19 | MetaCyc_GHEL_3118_MONOMER | -
MNXR6040_i: ATP:butanoate 1-phosphotransferase | ATP + butyrate <-> butanoyl phosphate(2-) + ADP | intracellular | 2.7.2.7 | - | -

Genes: SJA_C1_01450, SJA_C1_02610, SJA_C1_03890, SJA_C1_13970, SJA_C1_18600, SJA_C1_26950, SJA_C2_02830, SJA_C1_01440, SJA_C1_02110, SJA_C1_03820, SJA_C1_20800, SJA_C2_01730, SJA_C2_03840, SJA_C2_03960, SJA_C1_34150, SJA_C1_20710, SJA_C1_20730, MetaCyc_GHEL_3682_MONOMER, MetaCyc_GHEL_4011_MONOMER, MetaCyc_GHEL_218_MONOMER, MetaCyc_GHEL_2105_MONOMER, SJA_C1_01400, SJA_C1_03950, SJA_C1_13700, SJA_C1_13810, SJA_C1_14090, SJA_C1_16980, SJA_C1_20790, SJA_C2_03370, SJA_C2_03860, SJA_C2_03970, SJA_C2_05190, SJA_C2_05830, SJA_C1_05660, SJA_C1_24630, MetaCyc_GHEL_577_MONOMER, MetaCyc_GHEL_2510_MONOMER, SJA_C1_23810, SJA_C1_23820, SJA_C1_33150, SJA_C1_33160, SJA_C2_05210, SJA_C2_05220, SJA_C2_00930, SJA_C2_05060, MetaCyc_GHEL_3679_MONOMER, MetaCyc_GHEL_4102_MONOMER, SJA_C1_14620, SJA_C1_14640, MetaCyc_GHEL_1484_MONOMER, MetaCyc_GHEL_1486_MONOMER, SJA_C1_10300, SJA_C1_16970, SJA_C1_32560, SJA_C1_11900, SJA_C1_14490, SJA_C1_14500, SJA_C1_18660, SJA_C1_18670, SJA_C1_20620, SJA_C1_20640, SJA_C1_24290, SJA_C1_10710, SJA_C1_10720, SJA_C1_10730, SJA_C1_24370, MetaCyc_GHEL_3370_MONOMER, MetaCyc_GHEL_3118_MONOMER, MetaCyc_GHEL_151_MONOMER